A KEGG organism pathway
Organism: Pseudomonas fulva (Prokaryotes > Bacteria > other Gammaproteobacteria > Pseudomonas) (part 2 of 9)
Genes are placed on KEGG's reference pathway by orthology. The organism may not use every step.

[Reaction sequence 6]
8) Coproporphyrinogen III <=> Protoporphyrinogen IX. Coproporphyrinogen III + Oxygen <=> Protoporphyrinogen IX + 2 CO2 + 2 H2O (R03220, EC 1.3.3.3). Catalysed by coproporphyrinogen III oxidase: Psefu_0049. Alternatively: Coproporphyrinogen III + 2 S-Adenosyl-L-methionine <=> Protoporphyrinogen IX + 2 CO2 + 2 L-Methionine + 2 5'-Deoxyadenosine (R06895, EC 1.3.98.3). Catalysed by oxygen-independent coproporphyrinogen III oxidase: Psefu_2875.
9) Protoporphyrinogen IX <=> Protoporphyrin. Protoporphyrinogen IX + 3 Acceptor <=> Protoporphyrin + 3 Reduced acceptor (R12605, EC 1.3.99.-). Catalysed by protoporphyrinogen IX oxidase: Psefu_0615, Psefu_2632.
10) Protoporphyrin <=> Heme. Protoporphyrin + Fe2+ <=> Heme + 2 H+ (R00310, EC 4.98.1.1). Catalysed by protoporphyrin/coproporphyrin ferrochelatase: Psefu_0940.

[Reaction sequence 7]
1) L-Aspartate <=> 4-Phospho-L-aspartate. ATP + L-Aspartate <=> ADP + 4-Phospho-L-aspartate (R00480, EC 2.7.2.4). Catalysed by aspartate kinase: Psefu_3125.
2) 4-Phospho-L-aspartate <=> L-Aspartate 4-semialdehyde. L-Aspartate 4-semialdehyde + Orthophosphate + NADP+ <=> 4-Phospho-L-aspartate + NADPH + H+ (R02291, EC 1.2.1.11). Catalysed by aspartate-semialdehyde dehydrogenase: Psefu_3072.
3) L-Aspartate 4-semialdehyde <=> (2S,4S)-4-Hydroxy-2,3,4,5-tetrahydrodipicolinate. L-Aspartate 4-semialdehyde + Pyruvate <=> (2S,4S)-4-Hydroxy-2,3,4,5-tetrahydrodipicolinate + H2O (R10147, EC 4.3.3.7). Catalysed by 4-hydroxy-tetrahydrodipicolinate synthase: Psefu_0075, Psefu_1545, Psefu_1891.
4) (2S,4S)-4-Hydroxy-2,3,4,5-tetrahydrodipicolinate <=> 2,3,4,5-Tetrahydrodipicolinate. 2,3,4,5-Tetrahydrodipicolinate + NAD+ + H2O <=> (2S,4S)-4-Hydroxy-2,3,4,5-tetrahydrodipicolinate + NADH + H+ (R04198, EC 1.17.1.8). Catalysed by 4-hydroxy-tetrahydrodipicolinate reductase: Psefu_3599. Alternatively: 2,3,4,5-Tetrahydrodipicolinate + NADP+ + H2O <=> (2S,4S)-4-Hydroxy-2,3,4,5-tetrahydrodipicolinate + NADPH + H+ (R04199, EC 1.17.1.8). Catalysed by 4-hydroxy-tetrahydrodipicolinate reductase: Psefu_3599.
5) 2,3,4,5-Tetrahydrodipicolinate <=> N-Succinyl-2-L-amino-6-oxoheptanedioate. Succinyl-CoA + 2,3,4,5-Tetrahydrodipicolinate + H2O <=> CoA + N-Succinyl-2-L-amino-6-oxoheptanedioate (R04365, EC 2.3.1.117). Catalysed by 2,3,4,5-tetrahydropyridine-2,6-dicarboxylate N-succinyltransferase: Psefu_3467.
6) N-Succinyl-2-L-amino-6-oxoheptanedioate <=> N-Succinyl-LL-2,6-diaminoheptanedioate. N-Succinyl-LL-2,6-diaminoheptanedioate + 2-Oxoglutarate <=> N-Succinyl-2-L-amino-6-oxoheptanedioate + L-Glutamate (R04475, EC 2.6.1.17). Catalysed by acetylornithine/N-succinyldiaminopimelate aminotransferase: Psefu_1234; N-succinyldiaminopimelate aminotransferase: Psefu_3436.
7) N-Succinyl-LL-2,6-diaminoheptanedioate <=> LL-2,6-Diaminoheptanedioate. N-Succinyl-LL-2,6-diaminoheptanedioate + H2O <=> Succinate + LL-2,6-Diaminoheptanedioate (R02734, EC 3.5.1.18). Catalysed by succinyl-diaminopimelate desuccinylase: Psefu_3472.
8) LL-2,6-Diaminoheptanedioate <=> meso-2,6-Diaminoheptanedioate (R02735, EC 5.1.1.7). Catalysed by diaminopimelate epimerase: Psefu_0381.
9) meso-2,6-Diaminoheptanedioate <=> L-Lysine. meso-2,6-Diaminoheptanedioate <=> L-Lysine + CO2 (R00451, EC 4.1.1.20). Catalysed by diaminopimelate decarboxylase: Psefu_0382, Psefu_2385.

[Reaction sequence 8]
1) Cob(II)yrinate a,c diamide <=> Adenosyl cobyrinate a,c diamide. 2 ATP + 2 Cob(II)yrinate a,c diamide + [Reduced NADPH---hemoprotein reductase] <=> 2 Triphosphate + 2 Adenosyl cobyrinate a,c diamide + [Oxidized NADPH---hemoprotein reductase] (R12184, EC 2.5.1.17). Catalysed by cob(I)alamin adenosyltransferase: Psefu_3550; cob(I)alamin adenosyltransferase: Psefu_1874.
2) Adenosyl cobyrinate a,c diamide <=> Adenosyl cobyrinate hexaamide. Adenosyl cobyrinate a,c diamide + 4 L-Glutamine + 4 ATP + 4 H2O <=> Adenosyl cobyrinate hexaamide + 4 L-Glutamate + 4 Orthophosphate + 4 ADP (R05225, EC 6.3.5.10). Catalysed by adenosylcobyric acid synthase: Psefu_1879.
3) Adenosyl cobyrinate hexaamide <=> Adenosyl cobinamide. ATP + Adenosyl cobyrinate hexaamide + (R)-1-Aminopropan-2-ol <=> ADP + Orthophosphate + Adenosyl cobinamide (R07302, EC 6.3.1.10). Catalysed by cobalamin biosynthesis protein CobC: Psefu_1878; adenosylcobinamide-phosphate synthase: Psefu_1877.
4) Adenosyl cobinamide <=> Adenosyl cobinamide phosphate. Adenosyl cobinamide + ATP <=> Adenosyl cobinamide phosphate + ADP (R05221, EC 2.7.1.156). Catalysed by adenosylcobinamide kinase / adenosylcobinamide-phosphate guanylyltransferase: Psefu_1880. Alternatively: Adenosyl cobinamide + GTP <=> Adenosyl cobinamide phosphate + GDP (R06558, EC 2.7.1.156). Catalysed by adenosylcobinamide kinase / adenosylcobinamide-phosphate guanylyltransferase: Psefu_1880.
Alternative to steps 3-4: Adenosyl cobyrinate hexaamide <=> Adenosyl cobinamide phosphate. Adenosyl cobyrinate hexaamide + D-1-Aminopropan-2-ol O-phosphate + ATP <=> Adenosyl cobinamide phosphate + ADP + Orthophosphate (R06529, EC 6.3.1.10). Catalysed by cobalamin biosynthesis protein CobC: Psefu_1878; adenosylcobinamide-phosphate synthase: Psefu_1877.
5) Adenosyl cobinamide phosphate <=> Adenosine-GDP-cobinamide. Adenosyl cobinamide phosphate + GTP <=> Adenosine-GDP-cobinamide + Diphosphate (R05222, EC 2.7.7.62). Catalysed by adenosylcobinamide kinase / adenosylcobinamide-phosphate guanylyltransferase: Psefu_1880.
6) New starting compound: Dimethylbenzimidazole <=> N1-(5-Phospho-alpha-D-ribosyl)-5,6-dimethylbenzimidazole. Nicotinate D-ribonucleotide + Dimethylbenzimidazole <=> Nicotinate + N1-(5-Phospho-alpha-D-ribosyl)-5,6-dimethylbenzimidazole + H+ (R04148, EC 2.4.2.21). Catalysed by nicotinate-nucleotide--dimethylbenzimidazole phosphoribosyltransferase: Psefu_1881.
7) N1-(5-Phospho-alpha-D-ribosyl)-5,6-dimethylbenzimidazole <=> alpha-Ribazole. N1-(5-Phospho-alpha-D-ribosyl)-5,6-dimethylbenzimidazole + H2O <=> alpha-Ribazole + Orthophosphate (R04594, EC 3.1.3.73). Catalysed by alpha-ribazole phosphatase: Psefu_1882.
8) Adenosine-GDP-cobinamide + alpha-Ribazole <=> Cobamide coenzyme. Cobamide coenzyme + GMP <=> Adenosine-GDP-cobinamide + alpha-Ribazole (R05223, EC 2.7.8.26). Catalysed by adenosylcobinamide-GDP ribazoletransferase: Psefu_1883.

[Reaction sequence 9]
1) GTP <=> 2,5-Diamino-6-(5-phospho-D-ribosylamino)pyrimidin-4(3H)-one. GTP + 4 H2O <=> Formate + 2,5-Diamino-6-(5-phospho-D-ribosylamino)pyrimidin-4(3H)-one + 2 Orthophosphate (R00425, EC 3.5.4.25). Catalysed by GTP cyclohydrolase II: Psefu_3777; 3,4-dihydroxy 2-butanone 4-phosphate synthase / GTP cyclohydrolase II: Psefu_0084, Psefu_0688.
2) 2,5-Diamino-6-(5-phospho-D-ribosylamino)pyrimidin-4(3H)-one <=> 5-Amino-6-(5'-phosphoribosylamino)uracil. 2,5-Diamino-6-(5-phospho-D-ribosylamino)pyrimidin-4(3H)-one + H2O <=> 5-Amino-6-(5'-phosphoribosylamino)uracil + Ammonia (R03459, EC 3.5.4.26). Catalysed by diaminohydroxyphosphoribosylaminopyrimidine deaminase / 5-amino-6-(5-phosphoribosylamino)uracil reductase: Psefu_0685.
3) 5-Amino-6-(5'-phosphoribosylamino)uracil <=> 5-Amino-6-(5'-phospho-D-ribitylamino)uracil. 5-Amino-6-(5'-phospho-D-ribitylamino)uracil + NADP+ <=> 5-Amino-6-(5'-phosphoribosylamino)uracil + NADPH + H+ (R03458, EC 1.1.1.193). Catalysed by diaminohydroxyphosphoribosylaminopyrimidine deaminase / 5-amino-6-(5-phosphoribosylamino)uracil reductase: Psefu_0685.
4) 5-Amino-6-(5'-phospho-D-ribitylamino)uracil <=> 5-Amino-6-(1-D-ribitylamino)uracil. 5-Amino-6-(5'-phospho-D-ribitylamino)uracil + H2O <=> 5-Amino-6-(1-D-ribitylamino)uracil + Orthophosphate (R07280, EC 3.1.3.104). Catalysed by FMN hydrolase / 5-amino-6-(5-phospho-D-ribitylamino)uracil phosphatase: Psefu_0378.
5) New starting compound: D-Ribulose 5-phosphate <=> L-3,4-Dihydroxybutan-2-one 4-phosphate. D-Ribulose 5-phosphate <=> L-3,4-Dihydroxybutan-2-one 4-phosphate + Formate (R07281, EC 4.1.99.12). Catalysed by 3,4-dihydroxy 2-butanone 4-phosphate synthase / GTP cyclohydrolase II: Psefu_0084, Psefu_0688.
6) 5-Amino-6-(1-D-ribitylamino)uracil + L-3,4-Dihydroxybutan-2-one 4-phosphate <=> 6,7-Dimethyl-8-(D-ribityl)lumazine. 5-Amino-6-(1-D-ribitylamino)uracil + L-3,4-Dihydroxybutan-2-one 4-phosphate <=> 6,7-Dimethyl-8-(D-ribityl)lumazine + 2 H2O + Orthophosphate (R04457, EC 2.5.1.78). Catalysed by 6,7-dimethyl-8-ribityllumazine synthase: Psefu_0686, Psefu_0689.
7) 6,7-Dimethyl-8-(D-ribityl)lumazine <=> Riboflavin. 2 6,7-Dimethyl-8-(D-ribityl)lumazine <=> Riboflavin + 5-Amino-6-(1-D-ribitylamino)uracil (R00066, EC 2.5.1.9). Catalysed by riboflavin synthase: Psefu_0687.
8) Riboflavin <=> FMN. ATP + Riboflavin <=> ADP + FMN (R00549, EC 2.7.1.26). Catalysed by riboflavin kinase / FMN adenylyltransferase: Psefu_0738.
9) FMN <=> FAD. ATP + FMN <=> Diphosphate + FAD (R00161, EC 2.7.7.2). Catalysed by riboflavin kinase / FMN adenylyltransferase: Psefu_0738.

[Reaction sequence 10 (genes listed for only part of it)]
1) 5-Phospho-alpha-D-ribose 1-diphosphate <=> 1-(5-Phospho-D-ribosyl)-ATP. 1-(5-Phospho-D-ribosyl)-ATP + Diphosphate <=> ATP + 5-Phospho-alpha-D-ribose 1-diphosphate (R01071, EC 2.4.2.17). Catalysed by ATP phosphoribosyltransferase: Psefu_3662; ATP phosphoribosyltransferase regulatory subunit: Psefu_4102.
2) 1-(5-Phospho-D-ribosyl)-ATP <=> Phosphoribosyl-AMP. 1-(5-Phospho-D-ribosyl)-ATP + H2O <=> Phosphoribosyl-AMP + Diphosphate (R04035, EC 3.6.1.31). Catalysed by phosphoribosyl-ATP pyrophosphohydrolase: Psefu_4215.
3) Phosphoribosyl-AMP <=> 5-(5-Phospho-D-ribosylaminoformimino)-1-(5-phosphoribosyl)-imidazole-4-carboxamide. Phosphoribosyl-AMP + H2O <=> 5-(5-Phospho-D-ribosylaminoformimino)-1-(5-phosphoribosyl)-imidazole-4-carboxamide (R04037, EC 3.5.4.19). Catalysed by phosphoribosyl-AMP cyclohydrolase: Psefu_4214.
4) 5-(5-Phospho-D-ribosylaminoformimino)-1-(5-phosphoribosyl)-imidazole-4-carboxamide <=> N-(5'-Phospho-D-1'-ribulosylformimino)-5-amino-1-(5''-phospho-D-ribosyl)-4-imidazolecarboxamide (R04640, EC 5.3.1.16). Catalysed by phosphoribosylformimino-5-aminoimidazole carboxamide ribotide isomerase: Psefu_3919.
5) N-(5'-Phospho-D-1'-ribulosylformimino)-5-amino-1-(5''-phospho-D-ribosyl)-4-imidazolecarboxamide <=> D-erythro-1-(Imidazol-4-yl)glycerol 3-phosphate. N-(5'-Phospho-D-1'-ribulosylformimino)-5-amino-1-(5''-phospho-D-ribosyl)-4-imidazolecarboxamide + L-Glutamine <=> D-erythro-1-(Imidazol-4-yl)glycerol 3-phosphate + 1-(5'-Phosphoribosyl)-5-amino-4-imidazolecarboxamide + L-Glutamate (R04558, EC 4.3.2.10). Catalysed by imidazole glycerol-phosphate synthase subunit HisF: Psefu_3918; imidazole glycerol-phosphate synthase subunit HisH: Psefu_3921.
6) D-erythro-1-(Imidazol-4-yl)glycerol 3-phosphate <=> 3-(Imidazol-4-yl)-2-oxopropyl phosphate. D-erythro-1-(Imidazol-4-yl)glycerol 3-phosphate <=> 3-(Imidazol-4-yl)-2-oxopropyl phosphate + H2O (R03457, EC 4.2.1.19). Catalysed by imidazoleglycerol-phosphate dehydratase: Psefu_3922.
7) 3-(Imidazol-4-yl)-2-oxopropyl phosphate <=> L-Histidinol phosphate. L-Histidinol phosphate + 2-Oxoglutarate <=> 3-(Imidazol-4-yl)-2-oxopropyl phosphate + L-Glutamate (R03243, EC 2.6.1.9). Catalysed by histidinol-phosphate aminotransferase: Psefu_2019, Psefu_3660.
8) L-Histidinol phosphate <=> L-Histidinol. Reaction R03013. No gene is listed for this step.
9) L-Histidinol <=> L-Histidinal. L-Histidinol + NAD+ <=> L-Histidinal + NADH + H+ (R03012, EC 1.1.1.23). Catalysed by histidinol dehydrogenase: Psefu_3661.
10) L-Histidinal <=> L-Histidine. L-Histidinal + H2O + NAD+ <=> L-Histidine + NADH + H+ (R01163, EC 1.1.1.23). Catalysed by histidinol dehydrogenase: Psefu_3661.

[Reaction sequence 11]
1) Chorismate <=> 4-Hydroxybenzoate. 4-Hydroxybenzoate + Pyruvate <=> Chorismate (R01302, EC 4.1.3.40). Catalysed by chorismate lyase: Psefu_0277.
2) 4-Hydroxybenzoate + all-trans-Polyprenyl diphosphate <=> 4-Hydroxy-3-polyprenylbenzoate. all-trans-Polyprenyl diphosphate + 4-Hydroxybenzoate <=> 4-Hydroxy-3-polyprenylbenzoate + Diphosphate (R05000, EC 2.5.1.39). Catalysed by 4-hydroxybenzoate polyprenyltransferase: Psefu_0276.
3) 4-Hydroxy-3-polyprenylbenzoate <=> 2-Polyprenylphenol. 2-Polyprenylphenol + CO2 <=> 4-Hydroxy-3-polyprenylbenzoate (R04985, EC 4.1.1.98). Catalysed by 4-hydroxy-3-polyprenylbenzoate decarboxylase: Psefu_0486; flavin prenyltransferase: Psefu_0750.
4) 2-Polyprenylphenol <=> 2-Polyprenyl-6-hydroxyphenol. 2-Polyprenylphenol + NADPH + H+ + Oxygen <=> 2-Polyprenyl-6-hydroxyphenol + NADP+ + H2O (R08768, EC 1.14.13.240). Catalysed by 2-polyprenylphenol 6-hydroxylase: Psefu_0498.
5) 2-Polyprenyl-6-hydroxyphenol <=> 2-Polyprenyl-6-methoxyphenol. 2-Polyprenyl-6-hydroxyphenol + S-Adenosyl-L-methionine <=> 2-Polyprenyl-6-methoxyphenol + S-Adenosyl-L-homocysteine (R08769, EC 2.1.1.222). Catalysed by 2-polyprenyl-6-hydroxyphenyl methylase / 3-demethylubiquinone-9 3-methyltransferase: Psefu_2013.
6) 2-Polyprenyl-6-methoxyphenol <=> 2-Methoxy-6-all-trans-polyprenyl-1,4-benzoquinol. 2-Polyprenyl-6-methoxyphenol + Oxygen <=> 2-Methoxy-6-all-trans-polyprenyl-1,4-benzoquinol + H2O (R12658, EC 1.14.13.-). Catalysed by 2-octaprenyl-6-methoxyphenol hydroxylase: Psefu_0496.
7) 2-Methoxy-6-all-trans-polyprenyl-1,4-benzoquinol <=> 5-Methoxy-2-methyl-3-(all-trans-polyprenyl)benzene-1,4-diol. S-Adenosyl-L-methionine + 2-Methoxy-6-all-trans-polyprenyl-1,4-benzoquinol <=> S-Adenosyl-L-homocysteine + 5-Methoxy-2-methyl-3-(all-trans-polyprenyl)benzene-1,4-diol (R09737, EC 2.1.1.201). Catalysed by demethylmenaquinone methyltransferase / 2-methoxy-6-polyprenyl-1,4-benzoquinol methylase: Psefu_4211.
8) 5-Methoxy-2-methyl-3-(all-trans-polyprenyl)benzene-1,4-diol <=> 3-Demethylubiquinol. 5-Methoxy-2-methyl-3-(all-trans-polyprenyl)benzene-1,4-diol + Reduced acceptor + Oxygen <=> 3-Demethylubiquinol + Acceptor + H2O (R12067, EC 1.14.99.60). Catalysed by 3-demethoxyubiquinol 3-hydroxylase: Psefu_0611.
9) 3-Demethylubiquinol <=> Ubiquinol. S-Adenosyl-L-methionine + 3-Demethylubiquinol <=> S-Adenosyl-L-homocysteine + Ubiquinol (R12657, EC 2.1.1.64). Catalysed by 2-polyprenyl-6-hydroxyphenyl methylase / 3-demethylubiquinone-9 3-methyltransferase: Psefu_2013.

[Reaction sequence 12]
1) D-Glyceraldehyde 3-phosphate + Pyruvate <=> 1-Deoxy-D-xylulose 5-phosphate. Pyruvate + D-Glyceraldehyde 3-phosphate <=> 1-Deoxy-D-xylulose 5-phosphate + CO2 (R05636, EC 2.2.1.7). Catalysed by 1-deoxy-D-xylulose-5-phosphate synthase: Psefu_3773.
2) 1-Deoxy-D-xylulose 5-phosphate <=> 2-C-Methyl-D-erythritol 4-phosphate. 2-C-Methyl-D-erythritol 4-phosphate + NADP+ <=> 1-Deoxy-D-xylulose 5-phosphate + NADPH + H+ (R05688, EC 1.1.1.267). Catalysed by 1-deoxy-D-xylulose-5-phosphate reductoisomerase: Psefu_3426.
3) 2-C-Methyl-D-erythritol 4-phosphate <=> 4-(Cytidine 5'-diphospho)-2-C-methyl-D-erythritol. 2-C-Methyl-D-erythritol 4-phosphate + CTP <=> 4-(Cytidine 5'-diphospho)-2-C-methyl-D-erythritol + Diphosphate (R05633, EC 2.7.7.60). Catalysed by 2-C-methyl-D-erythritol 4-phosphate cytidylyltransferase: Psefu_3410.
4) 4-(Cytidine 5'-diphospho)-2-C-methyl-D-erythritol <=> 2-Phospho-4-(cytidine 5'-diphospho)-2-C-methyl-D-erythritol. 4-(Cytidine 5'-diphospho)-2-C-methyl-D-erythritol + ATP <=> 2-Phospho-4-(cytidine 5'-diphospho)-2-C-methyl-D-erythritol + ADP (R05634, EC 2.7.1.148). Catalysed by 4-diphosphocytidyl-2-C-methyl-D-erythritol kinase: Psefu_0922.
5) 2-Phospho-4-(cytidine 5'-diphospho)-2-C-methyl-D-erythritol <=> 2-C-Methyl-D-erythritol 2,4-cyclodiphosphate. 2-Phospho-4-(cytidine 5'-diphospho)-2-C-methyl-D-erythritol <=> 2-C-Methyl-D-erythritol 2,4-cyclodiphosphate + CMP (R05637, EC 4.6.1.12). Catalysed by 2-C-methyl-D-erythritol 2,4-cyclodiphosphate synthase: Psefu_3404.
6) 2-C-Methyl-D-erythritol 2,4-cyclodiphosphate <=> 1-Hydroxy-2-methyl-2-butenyl 4-diphosphate. 2-C-Methyl-D-erythritol 2,4-cyclodiphosphate + 2 Reduced ferredoxin <=> 1-Hydroxy-2-methyl-2-butenyl 4-diphosphate + H2O + 2 Oxidized ferredoxin (R08689, EC 1.17.7.1). Catalysed by (E)-4-hydroxy-3-methylbut-2-enyl-diphosphate synthase: Psefu_3292. Alternatively: 1-Hydroxy-2-methyl-2-butenyl 4-diphosphate + H2O + Oxidized flavodoxin <=> 2-C-Methyl-D-erythritol 2,4-cyclodiphosphate + Reduced flavodoxin (R10859, EC 1.17.7.3). Catalysed by (E)-4-hydroxy-3-methylbut-2-enyl-diphosphate synthase: Psefu_3292.
7) 1-Hydroxy-2-methyl-2-butenyl 4-diphosphate <=> Isopentenyl diphosphate. 1-Hydroxy-2-methyl-2-butenyl 4-diphosphate + 2 Reduced ferredoxin + 2 H+ <=> Isopentenyl diphosphate + 2 Oxidized ferredoxin + H2O (R05884, EC 1.17.7.4). Catalysed by 4-hydroxy-3-methylbut-2-en-1-yl diphosphate reductase: Psefu_0744.
8) Isopentenyl diphosphate <=> Dimethylallyl diphosphate (R01123, EC 5.3.3.2). Catalysed by isopentenyl-diphosphate Delta-isomerase: Psefu_2393.

[Reaction sequence 13]
1) ADP <=> dADP. dADP + Thioredoxin disulfide + H2O <=> Thioredoxin + ADP (R02017, EC 1.17.4.1). Catalysed by ribonucleoside-diphosphate reductase alpha chain: Psefu_1782; ribonucleoside-diphosphate reductase beta chain: Psefu_1781.
2) dADP <=> dATP. ATP + dADP <=> ADP + dATP (R01137, EC 2.7.4.6). Catalysed by nucleoside-diphosphate kinase: Psefu_3296.
3) New starting compound: GDP <=> dGDP. dGDP + Thioredoxin disulfide + H2O <=> GDP + Thioredoxin (R02019, EC 1.17.4.1). Catalysed by ribonucleoside-diphosphate reductase alpha chain: Psefu_1782; ribonucleoside-diphosphate reductase beta chain: Psefu_1781.
4) dGDP <=> dGTP. ATP + dGDP <=> ADP + dGTP (R01857, EC 2.7.4.6). Catalysed by nucleoside-diphosphate kinase: Psefu_3296.
5) New starting compound: CDP <=> dCDP. dCDP + Thioredoxin disulfide + H2O <=> Thioredoxin + CDP (R02024, EC 1.17.4.1). Catalysed by ribonucleoside-diphosphate reductase alpha chain: Psefu_1782; ribonucleoside-diphosphate reductase beta chain: Psefu_1781.
6) dCDP <=> dCTP. ATP + dCDP <=> ADP + dCTP (R02326, EC 2.7.4.6). Catalysed by nucleoside-diphosphate kinase: Psefu_3296.
7) New starting compound: UDP <=> dUDP. dUDP + Thioredoxin disulfide + H2O <=> Thioredoxin + UDP (R02018, EC 1.17.4.1). Catalysed by ribonucleoside-diphosphate reductase alpha chain: Psefu_1782; ribonucleoside-diphosphate reductase beta chain: Psefu_1781.
8) dUDP <=> dUTP. ATP + dUDP <=> ADP + dUTP (R02331, EC 2.7.4.6). Catalysed by nucleoside-diphosphate kinase: Psefu_3296.

[Reaction sequence 14]
1) Oxaloacetate <=> Phosphoenolpyruvate. ATP + Oxaloacetate <=> ADP + Phosphoenolpyruvate + CO2 (R00341, EC 4.1.1.49). Catalysed by phosphoenolpyruvate carboxykinase (ATP): Psefu_4025.
2) Phosphoenolpyruvate <=> 2-Phospho-D-glycerate. 2-Phospho-D-glycerate <=> Phosphoenolpyruvate + H2O (R00658, EC 4.2.1.11). Catalysed by enolase 1/2/3: Psefu_3412.
3) 2-Phospho-D-glycerate <=> 3-Phospho-D-glycerate (R01518, EC 5.4.2.12). Catalysed by 2,3-bisphosphoglycerate-independent phosphoglycerate mutase: Psefu_3906.
4) 3-Phospho-D-glycerate <=> 3-Phospho-D-glyceroyl phosphate. ATP + 3-Phospho-D-glycerate <=> ADP + 3-Phospho-D-glyceroyl phosphate (R01512, EC 2.7.2.3). Catalysed by phosphoglycerate kinase: Psefu_0346.
5) 3-Phospho-D-glyceroyl phosphate <=> D-Glyceraldehyde 3-phosphate. D-Glyceraldehyde 3-phosphate + Orthophosphate + NAD+ <=> 3-Phospho-D-glyceroyl phosphate + NADH + H+ (R01061, EC 1.2.1.12). Catalysed by glyceraldehyde 3-phosphate dehydrogenase (phosphorylating): Psefu_2057, Psefu_2907.
6) D-Glyceraldehyde 3-phosphate <=> Glycerone phosphate (R01015, EC 5.3.1.1). Catalysed by triosephosphate isomerase (TIM): Psefu_3589.
7) Glycerone phosphate + D-Glyceraldehyde 3-phosphate <=> D-Fructose 1,6-bisphosphate. D-Fructose 1,6-bisphosphate <=> Glycerone phosphate + D-Glyceraldehyde 3-phosphate (R01068, EC 4.1.2.13). Catalysed by fructose-bisphosphate aldolase, class II: Psefu_0349.
8) D-Fructose 1,6-bisphosphate <=> D-Fructose 6-phosphate. D-Fructose 1,6-bisphosphate + H2O <=> D-Fructose 6-phosphate + Orthophosphate (R00762, EC 3.1.3.11). Catalysed by fructose-1,6-bisphosphatase I: Psefu_3877.

[Reaction sequence 15]
1) Benzoate <=> (1R,6S)-1,6-Dihydroxycyclohexa-2,4-diene-1-carboxylate. Benzoate + NADH + H+ + Oxygen <=> (1R,6S)-1,6-Dihydroxycyclohexa-2,4-diene-1-carboxylate + NAD+ (R05621, EC 1.14.12.10). Catalysed by benzoate/toluate 1,2-dioxygenase subunit alpha: Psefu_2023; benzoate/toluate 1,2-dioxygenase subunit beta: Psefu_2024; benzoate/toluate 1,2-dioxygenase reductase component: Psefu_2025.
2) (1R,6S)-1,6-Dihydroxycyclohexa-2,4-diene-1-carboxylate <=> Catechol. (1R,6S)-1,6-Dihydroxycyclohexa-2,4-diene-1-carboxylate + NAD+ <=> Catechol + NADH + CO2 + H+ (R00813, EC 1.3.1.25). Catalysed by dihydroxycyclohexadiene carboxylate dehydrogenase: Psefu_2026.
3) New starting compound: Toluate <=> cis-1,2-Dihydroxy-4-methylcyclohexa-3,5-diene-1-carboxylate. Toluate + Oxygen + NADH + H+ <=> cis-1,2-Dihydroxy-4-methylcyclohexa-3,5-diene-1-carboxylate + NAD+ (R05290, EC 1.14.12.-). Catalysed by benzoate/toluate 1,2-dioxygenase subunit alpha: Psefu_2023; benzoate/toluate 1,2-dioxygenase subunit beta: Psefu_2024; benzoate/toluate 1,2-dioxygenase reductase component: Psefu_2025.
4) cis-1,2-Dihydroxy-4-methylcyclohexa-3,5-diene-1-carboxylate <=> 4-Methylcatechol. cis-1,2-Dihydroxy-4-methylcyclohexa-3,5-diene-1-carboxylate + NAD+ <=> 4-Methylcatechol + CO2 + NADH + H+ (R05292, EC 1.3.1.67). Catalysed by dihydroxycyclohexadiene carboxylate dehydrogenase: Psefu_2026.
5) New starting compound: o-Toluate <=> 1,2-Dihydroxy-6-methylcyclohexa-3,5-dienecarboxylate. o-Toluate + Oxygen + NADH + H+ <=> 1,2-Dihydroxy-6-methylcyclohexa-3,5-dienecarboxylate + NAD+ (R05428, EC 1.14.12.-). Catalysed by benzoate/toluate 1,2-dioxygenase subunit alpha: Psefu_2023; benzoate/toluate 1,2-dioxygenase subunit beta: Psefu_2024; benzoate/toluate 1,2-dioxygenase reductase component: Psefu_2025.
6) 1,2-Dihydroxy-6-methylcyclohexa-3,5-dienecarboxylate <=> 2,3-Dihydroxytoluene. 1,2-Dihydroxy-6-methylcyclohexa-3,5-dienecarboxylate + NAD+ <=> 2,3-Dihydroxytoluene + NADH + CO2 + H+ (R05314, EC 1.3.1.68). Catalysed by dihydroxycyclohexadiene carboxylate dehydrogenase: Psefu_2026.
7) New starting compound: m-Methylbenzoate <=> 1,6-Dihydroxy-5-methylcyclohexa-2,4-dienecarboxylate. m-Methylbenzoate + NADH + Oxygen + H+ <=> 1,6-Dihydroxy-5-methylcyclohexa-2,4-dienecarboxylate + NAD+ (R05665, EC 1.14.12.-). Catalysed by benzoate/toluate 1,2-dioxygenase subunit alpha: Psefu_2023; benzoate/toluate 1,2-dioxygenase subunit beta: Psefu_2024; benzoate/toluate 1,2-dioxygenase reductase component: Psefu_2025.
8) 1,6-Dihydroxy-5-methylcyclohexa-2,4-dienecarboxylate <=> 2,3-Dihydroxytoluene. 1,6-Dihydroxy-5-methylcyclohexa-2,4-dienecarboxylate + NAD+ <=> 2,3-Dihydroxytoluene + CO2 + NADH + H+ (R05309, EC 1.3.1.-). Catalysed by dihydroxycyclohexadiene carboxylate dehydrogenase: Psefu_2026.

[Reaction sequence 16]
1) L-Glutamyl-tRNA(Glu) <=> (S)-4-Amino-5-oxopentanoate. Reaction R04109 (Psefu_0925), as in step 2 of reaction sequence 6.
2) (S)-4-Amino-5-oxopentanoate <=> 5-Aminolevulinate. Reaction R02272 (Psefu_1211, Psefu_2354, Psefu_3449), as in step 3 of reaction sequence 6.
3) 5-Aminolevulinate <=> Porphobilinogen. Reaction R00036 (Psefu_4202), as in step 4 of reaction sequence 6.
4) Porphobilinogen <=> Hydroxymethylbilane. Reaction R00084 (Psefu_0400), as in step 5 of reaction sequence 6.
5) Hydroxymethylbilane <=> Uroporphyrinogen III. Reaction R03165 (Psefu_0401), as in step 6 of reaction sequence 6.
6) Uroporphyrinogen III <=> Precorrin 2. 2 S-Adenosyl-L-methionine + Uroporphyrinogen III <=> 2 S-Adenosyl-L-homocysteine + Precorrin 2 (R03194, EC 2.1.1.107). Catalysed by uroporphyrin-III C-methyltransferase / precorrin-2 dehydrogenase / sirohydrochlorin ferrochelatase: Psefu_2338; uroporphyrin-III C-methyltransferase: Psefu_3355; uroporphyrin-III C-methyltransferase: Psefu_0402.
7) Precorrin 2 <=> Sirohydrochlorin. Precorrin 2 + NAD+ <=> Sirohydrochlorin + NADH + H+ (R03947, EC 1.3.1.76). Catalysed by uroporphyrin-III C-methyltransferase / precorrin-2 dehydrogenase / sirohydrochlorin ferrochelatase: Psefu_2338.
8) Sirohydrochlorin <=> Siroheme. Siroheme + 2 H+ <=> Fe2+ + Sirohydrochlorin (R02864, EC 4.99.1.4). Catalysed by uroporphyrin-III C-methyltransferase / precorrin-2 dehydrogenase / sirohydrochlorin ferrochelatase: Psefu_2338.

[Reaction sequence 17]
1) GTP <=> Formamidopyrimidine nucleoside triphosphate. GTP + H2O <=> Formamidopyrimidine nucleoside triphosphate (R00428, EC 3.5.4.16). Catalysed by GTP cyclohydrolase IA: Psefu_1346, Psefu_2056; GTP cyclohydrolase IB: Psefu_0100.
2) Formamidopyrimidine nucleoside triphosphate <=> 2,5-Diaminopyrimidine nucleoside triphosphate. Formamidopyrimidine nucleoside triphosphate + H2O <=> 2,5-Diaminopyrimidine nucleoside triphosphate + Formate (R05046, EC 3.5.4.16). Catalysed by GTP cyclohydrolase IA: Psefu_1346, Psefu_2056; GTP cyclohydrolase IB: Psefu_0100.
3) 2,5-Diaminopyrimidine nucleoside triphosphate <=> 2,5-Diamino-6-(5'-triphosphoryl-3',4'-trihydroxy-2'-oxopentyl)-amino-4-oxopyrimidine (R05048, EC 3.5.4.16). Catalysed by GTP cyclohydrolase IA: Psefu_1346, Psefu_2056; GTP cyclohydrolase IB: Psefu_0100.
4) 2,5-Diamino-6-(5'-triphosphoryl-3',4'-trihydroxy-2'-oxopentyl)-amino-4-oxopyrimidine <=> 7,8-Dihydroneopterin 3'-triphosphate. 7,8-Dihydroneopterin 3'-triphosphate + H2O <=> 2,5-Diamino-6-(5'-triphosphoryl-3',4'-trihydroxy-2'-oxopentyl)-amino-4-oxopyrimidine (R04639, EC 3.5.4.16). Catalysed by GTP cyclohydrolase IA: Psefu_1346, Psefu_2056; GTP cyclohydrolase IB: Psefu_0100.
5) 7,8-Dihydroneopterin 3'-triphosphate <=> 6-Carboxy-5,6,7,8-tetrahydropterin. 7,8-Dihydroneopterin 3'-triphosphate + H2O <=> 6-Carboxy-5,6,7,8-tetrahydropterin + Acetaldehyde + Triphosphate (R09959, EC 4.1.2.50). Catalysed by 6-pyruvoyltetrahydropterin/6-carboxytetrahydropterin synthase: Psefu_2604.
6) 6-Carboxy-5,6,7,8-tetrahydropterin <=> 7-Carboxy-7-carbaguanine. 6-Carboxy-5,6,7,8-tetrahydropterin <=> 7-Carboxy-7-carbaguanine + Ammonia (R10002, EC 4.3.99.3). Catalysed by 7-carboxy-7-deazaguanine synthase: Psefu_1537.
7) 7-Carboxy-7-carbaguanine <=> 7-Cyano-7-carbaguanine. 2 ATP + Ammonia + 7-Carboxy-7-carbaguanine <=> 2 AMP + 2 Diphosphate + 7-Cyano-7-carbaguanine (R09978, EC 6.3.4.20). Catalysed by 7-cyano-7-deazaguanine synthase: Psefu_1538.
8) 7-Cyano-7-carbaguanine <=> 7-Aminomethyl-7-carbaguanine. 7-Aminomethyl-7-carbaguanine + 2 NADP+ <=> 7-Cyano-7-carbaguanine + 2 NADPH + 2 H+ (R07605, EC 1.7.1.13). Catalysed by 7-cyano-7-deazaguanine reductase: Psefu_2106.

[Reaction sequence 18]
1) Oxaloacetate + Propanoyl-CoA <=> 2-Methylcitrate. 2-Methylcitrate + CoA <=> Propanoyl-CoA + Oxaloacetate + H2O (R00931, EC 2.3.3.5). Catalysed by 2-methylcitrate synthase: Psefu_2540.
2) 2-Methylcitrate <=> 2-Methyl-trans-aconitate. 2-Methylcitrate <=> 2-Methyl-trans-aconitate + H2O (R11263, EC 4.2.1.117). Catalysed by 2-methylcitrate dehydratase (2-methyl-trans-aconitate forming): Psefu_2539.
3) 2-Methyl-trans-aconitate <=> (Z)-But-2-ene-1,2,3-tricarboxylate (R11264, EC 5.3.3.-). Catalysed by 2-methylaconitate isomerase: Psefu_2538.
4) (Z)-But-2-ene-1,2,3-tricarboxylate <=> (2S,3R)-3-Hydroxybutane-1,2,3-tricarboxylate. (2S,3R)-3-Hydroxybutane-1,2,3-tricarboxylate <=> (Z)-But-2-ene-1,2,3-tricarboxylate + H2O (R04425, EC 4.2.1.99). Catalysed by aconitate hydratase 2 / 2-methylisocitrate dehydratase: Psefu_2443; aconitate hydratase A / 2-methylisocitrate dehydratase: Psefu_2848.
5) (2S,3R)-3-Hydroxybutane-1,2,3-tricarboxylate <=> Succinate. (2S,3R)-3-Hydroxybutane-1,2,3-tricarboxylate <=> Pyruvate + Succinate (R00409, EC 4.1.3.30). Catalysed by isocitrate/methylisocitrate lyase: Psefu_2316; methylisocitrate lyase: Psefu_2541.
6) Succinate <=> Fumarate. Reaction R02164 (Psefu_2495, Psefu_2494, Psefu_2497, Psefu_2496), as in step 8 of reaction sequence 4.
7) Fumarate <=> (S)-Malate. Reaction R01082 (Psefu_1315, Psefu_2777, Psefu_3683), as in step 9 of reaction sequence 4.
8) (S)-Malate <=> Oxaloacetate. Reaction R00361 (Psefu_2100, Psefu_3397), as in step 10 of reaction sequence 4.

This pathway is Metabolic pathways - Pseudomonas fulva.
KEGG pathway pfv01100
